A KEGG organism pathway
Organism: Herbaspirillum sp. DW155 (Prokaryotes > Bacteria > Betaproteobacteria > Herbaspirillum)
The steps and any description are KEGG's general ones. This genome's genes are matched to them by orthology.

[Reactions]
- 5-Oxopentanoate <=> Glutarate. 5-Oxopentanoate + NAD+ + H2O <=> Glutarate + NADH + H+ (R02401, EC 1.2.1.20). Catalysed by succinate-semialdehyde dehydrogenase / glutarate-semialdehyde dehydrogenase: gabD (HBDW_08860), HBDW_09440, HBDW_13390, HBDW_22260, HBDW_25060.
- (S)-2-Hydroxyglutarate => 2-Oxoglutarate. (S)-2-Hydroxyglutarate + Quinone <=> 2-Oxoglutarate + Hydroquinone (R12217, EC 1.1.5.13). Catalysed by (S)-2-hydroxyglutarate dehydrogenase: lhgO (HBDW_10480).
- Glutaryl-CoA => Crotonoyl-CoA. Glutaryl-CoA + Electron-transferring flavoprotein <=> Crotonoyl-CoA + Reduced electron-transferring flavoprotein + CO2 (R02488, EC 1.3.8.6). Catalysed by glutaryl-CoA dehydrogenase: HBDW_09650.
- Crotonoyl-CoA => (S)-3-Hydroxybutanoyl-CoA. (S)-3-Hydroxybutanoyl-CoA <=> Crotonoyl-CoA + H2O (R03026, EC 4.2.1.17). Catalysed by enoyl-CoA hydratase: HBDW_39900.
- Acetoacetyl-CoA => Acetyl-CoA. 2 Acetyl-CoA <=> CoA + Acetoacetyl-CoA (R00238, EC 2.3.1.9). Catalysed by acetyl-CoA C-acetyltransferase: HBDW_02090, HBDW_39040, HBDW_40980.
- Delta1-Piperideine-2-carboxylate => L-Pipecolate. L-Pipecolate + NADP+ <=> Delta1-Piperideine-2-carboxylate + NADPH + H+ (R02203, EC 1.5.1.1). Catalysed by 1-piperideine-2-carboxylate/1-pyrroline-2-carboxylate reductase [NAD(P)H]: HBDW_01740.
- L-2-Aminoadipate 6-semialdehyde <=> L-2-Aminoadipate (R13037). Catalysed by L-aminoadipate-semialdehyde dehydrogenase: HBDW_07620.
- [Dihydrolipoyllysine-residue succinyltransferase] S-glutaryldihydrolipoyllysine => Glutaryl-CoA. Glutaryl-CoA + Enzyme N6-(dihydrolipoyl)lysine <=> CoA + [Dihydrolipoyllysine-residue succinyltransferase] S-glutaryldihydrolipoyllysine (R02571, EC 2.3.1.61). Catalysed by 2-oxoglutarate dehydrogenase E2 component (dihydrolipoamide succinyltransferase): odhB (HBDW_30880).
- Enzyme N6-(dihydrolipoyl)lysine => Enzyme N6-(lipoyl)lysine. Enzyme N6-(dihydrolipoyl)lysine + NAD+ <=> Enzyme N6-(lipoyl)lysine + NADH + H+ (R07618, EC 1.8.1.4). Catalysed by dihydrolipoyl dehydrogenase: lpdA (HBDW_13550), lpdA (HBDW_30870).
- D-Lysine <=> 6-Amino-2-oxohexanoate. D-Lysine + 2-Oxo acid <=> 6-Amino-2-oxohexanoate + D-Amino acid (R02851, EC 2.6.1.21). Catalysed by D-alanine transaminase: HBDW_49070.
- Delta1-Piperideine-2-carboxylate => L-Pipecolate. L-Pipecolate + NAD+ <=> Delta1-Piperideine-2-carboxylate + NADH + H+ (R02201, EC 1.5.1.1). Catalysed by 1-piperideine-2-carboxylate/1-pyrroline-2-carboxylate reductase [NAD(P)H]: HBDW_01740.
- 4-Trimethylammoniobutanal => 4-Trimethylammoniobutanoate. 4-Trimethylammoniobutanal + NAD+ + H2O <=> 4-Trimethylammoniobutanoate + NADH + H+ (R03283, EC 1.2.1.3). Catalysed by aldehyde dehydrogenase (NAD+): HBDW_09570, HBDW_21910, HBDW_36450, HBDW_45910.

The pathway described above: Lysine degradation - Herbaspirillum sp. DW155
KEGG pathway hew00310
Class: Metabolism > Amino acid metabolism
